A KEGG organism pathway
Organism: Chamaesiphon minutus (Prokaryotes > Bacteria > Cyanobacteriota > Chamaesiphon)
Projected from a reference pathway through KEGG orthologs, so not all of it need apply to this organism.

## Reaction sequence 1
1) Pyruvate => (S)-2-Acetolactate. (S)-2-Acetolactate + CO2 <=> 2 Pyruvate (R00226, EC 2.2.1.6). Catalysed by acetolactate synthase I/II/III large subunit: Cha6605_0680, Cha6605_0776; acetolactate synthase I/III small subunit: Cha6605_0649.
2) (S)-2-Acetolactate <=> 3-Hydroxy-3-methyl-2-oxobutanoic acid (R05071, EC 1.1.1.86). Catalysed by ketol-acid reductoisomerase: Cha6605_0765.
3) 3-Hydroxy-3-methyl-2-oxobutanoic acid => (R)-2,3-Dihydroxy-3-methylbutanoate. (R)-2,3-Dihydroxy-3-methylbutanoate + NADP+ <=> 3-Hydroxy-3-methyl-2-oxobutanoic acid + NADPH + H+ (R04440, EC 1.1.1.86). Catalysed by ketol-acid reductoisomerase: Cha6605_0765.
  Alternative to steps 2-3: (S)-2-Acetolactate => (R)-2,3-Dihydroxy-3-methylbutanoate. (R)-2,3-Dihydroxy-3-methylbutanoate + NADP+ <=> (S)-2-Acetolactate + NADPH + H+ (R04439, EC 1.1.1.86). Catalysed by ketol-acid reductoisomerase: Cha6605_0765.
4) (R)-2,3-Dihydroxy-3-methylbutanoate => 3-Methyl-2-oxobutanoic acid. (R)-2,3-Dihydroxy-3-methylbutanoate <=> 3-Methyl-2-oxobutanoic acid + H2O (R04441, EC 4.2.1.9). Catalysed by dihydroxy-acid dehydratase: Cha6605_1282, Cha6605_3612.
5) 3-Methyl-2-oxobutanoic acid <=> L-Valine. L-Valine + 2-Oxoglutarate <=> 3-Methyl-2-oxobutanoic acid + L-Glutamate (R01214, EC 2.6.1.42). Catalysed by branched-chain amino acid aminotransferase: Cha6605_4829.
6) New starting compound: 2-Oxobutanoate => (S)-2-Aceto-2-hydroxybutanoate. Pyruvate + 2-Oxobutanoate <=> (S)-2-Aceto-2-hydroxybutanoate + CO2 (R08648, EC 2.2.1.6). Catalysed by acetolactate synthase I/II/III large subunit: Cha6605_0680, Cha6605_0776; acetolactate synthase I/III small subunit: Cha6605_0649.
7) (S)-2-Aceto-2-hydroxybutanoate <=> (R)-3-Hydroxy-3-methyl-2-oxopentanoate (R05069, EC 1.1.1.86). Catalysed by ketol-acid reductoisomerase: Cha6605_0765.
8) (R)-3-Hydroxy-3-methyl-2-oxopentanoate => (R)-2,3-Dihydroxy-3-methylpentanoate. (R)-2,3-Dihydroxy-3-methylpentanoate + NADP+ <=> (R)-3-Hydroxy-3-methyl-2-oxopentanoate + NADPH + H+ (R05068, EC 1.1.1.86). Catalysed by ketol-acid reductoisomerase: Cha6605_0765.
9) (R)-2,3-Dihydroxy-3-methylpentanoate => (S)-3-Methyl-2-oxopentanoic acid. (R)-2,3-Dihydroxy-3-methylpentanoate <=> (S)-3-Methyl-2-oxopentanoic acid + H2O (R05070, EC 4.2.1.9). Catalysed by dihydroxy-acid dehydratase: Cha6605_1282, Cha6605_3612.
10) (S)-3-Methyl-2-oxopentanoic acid <=> L-Isoleucine. L-Isoleucine + 2-Oxoglutarate <=> (S)-3-Methyl-2-oxopentanoic acid + L-Glutamate (R02199, EC 2.6.1.42). Catalysed by branched-chain amino acid aminotransferase: Cha6605_4829.

## Reaction sequence 2
1) Oxaloacetate + Acetyl-CoA => Citrate. Citrate + CoA <=> Acetyl-CoA + H2O + Oxaloacetate (R00351, EC 2.3.3.1, 2.3.3.5). Catalysed by citrate synthase: Cha6605_5173.
2) Citrate => Isocitrate. Citrate <=> cis-Aconitate + H2O (R01325, EC 4.2.1.3). Catalysed by aconitate hydratase 2 / 2-methylisocitrate dehydratase: Cha6605_3954. Then: Isocitrate <=> cis-Aconitate + H2O (R01900, EC 4.2.1.3). Catalysed by aconitate hydratase 2 / 2-methylisocitrate dehydratase: Cha6605_3954. Alternatively: Citrate <=> Isocitrate (R01324, EC 4.2.1.3). Catalysed by aconitate hydratase 2 / 2-methylisocitrate dehydratase: Cha6605_3954.
3) Isocitrate => 2-Oxoglutarate. Isocitrate + NADP+ <=> Oxalosuccinate + NADPH + H+ (R01899, EC 1.1.1.42). Catalysed by isocitrate dehydrogenase: Cha6605_5304. Then: Oxalosuccinate <=> 2-Oxoglutarate + CO2 (R00268, EC 1.1.1.42). Catalysed by isocitrate dehydrogenase: Cha6605_5304. Alternatively: Isocitrate + NADP+ <=> 2-Oxoglutarate + CO2 + NADPH + H+ (R00267, EC 1.1.1.42). Catalysed by isocitrate dehydrogenase: Cha6605_5304.

## Reaction sequence 3
1) L-Glutamate => N-Acetyl-L-glutamate. Acetyl-CoA + L-Glutamate <=> CoA + N-Acetyl-L-glutamate (R00259, EC 2.3.1.1). Catalysed by glutamate N-acetyltransferase / amino-acid N-acetyltransferase: Cha6605_1293.
2) N-Acetyl-L-glutamate => N-Acetyl-L-glutamate 5-phosphate. ATP + N-Acetyl-L-glutamate <=> ADP + N-Acetyl-L-glutamate 5-phosphate (R02649, EC 2.7.2.8). Catalysed by acetylglutamate kinase: Cha6605_5425.
3) N-Acetyl-L-glutamate 5-phosphate => N-Acetyl-L-glutamate 5-semialdehyde. N-Acetyl-L-glutamate 5-semialdehyde + Orthophosphate + NADP+ <=> N-Acetyl-L-glutamate 5-phosphate + NADPH + H+ (R03443, EC 1.2.1.38). Catalysed by N-acetyl-gamma-glutamyl-phosphate reductase: Cha6605_3508.
4) N-Acetyl-L-glutamate 5-semialdehyde => N-Acetylornithine. N-Acetylornithine + 2-Oxoglutarate <=> N-Acetyl-L-glutamate 5-semialdehyde + L-Glutamate (R02283, EC 2.6.1.11). Catalysed by acetylornithine/N-succinyldiaminopimelate aminotransferase: Cha6605_3247.
5) N-Acetylornithine => L-Ornithine. N-Acetylornithine + L-Glutamate <=> L-Ornithine + N-Acetyl-L-glutamate (R02282, EC 2.3.1.35). Catalysed by glutamate N-acetyltransferase / amino-acid N-acetyltransferase: Cha6605_1293.

## Reaction sequence 4
1) 3-Methyl-2-oxobutanoic acid + Acetyl-CoA => alpha-Isopropylmalate. alpha-Isopropylmalate + CoA <=> Acetyl-CoA + 3-Methyl-2-oxobutanoic acid + H2O (R01213, EC 2.3.3.13). Catalysed by 2-isopropylmalate synthase: Cha6605_3165, Cha6605_5788.
2) alpha-Isopropylmalate => (2R,3S)-3-Isopropylmalate. alpha-Isopropylmalate <=> 2-Isopropylmaleate + H2O (R03968, EC 4.2.1.33). Catalysed by 3-isopropylmalate/(R)-2-methylmalate dehydratase large subunit: Cha6605_3345; 3-isopropylmalate/(R)-2-methylmalate dehydratase small subunit: Cha6605_3350. Then: (2R,3S)-3-Isopropylmalate <=> 2-Isopropylmaleate + H2O (R04001, EC 4.2.1.33). Catalysed by 3-isopropylmalate/(R)-2-methylmalate dehydratase large subunit: Cha6605_3345; 3-isopropylmalate/(R)-2-methylmalate dehydratase small subunit: Cha6605_3350.
3) (2R,3S)-3-Isopropylmalate => 4-Methyl-2-oxopentanoate. (2R,3S)-3-Isopropylmalate + NAD+ <=> (2S)-2-Isopropyl-3-oxosuccinate + NADH + H+ (R04426, EC 1.1.1.85). Catalysed by 3-isopropylmalate dehydrogenase: Cha6605_4230. Then: 4-Methyl-2-oxopentanoate + CO2 <=> (2S)-2-Isopropyl-3-oxosuccinate (R01652). Non-enzymatic.

## Reaction sequence 5 (genes listed for only part of it)
1) Pyruvate => (R)-2-Methylmalate. Reaction R07399. No gene is listed for this step.
2) (R)-2-Methylmalate => 2-Methylmaleate. (R)-2-Methylmalate <=> 2-Methylmaleate + H2O (R03896, EC 4.2.1.35). Catalysed by 3-isopropylmalate/(R)-2-methylmalate dehydratase large subunit: Cha6605_3345; 3-isopropylmalate/(R)-2-methylmalate dehydratase small subunit: Cha6605_3350.
3) 2-Methylmaleate => D-erythro-3-Methylmalate. 2-Methylmaleate + H2O <=> D-erythro-3-Methylmalate (R03898, EC 4.2.1.35). Catalysed by 3-isopropylmalate/(R)-2-methylmalate dehydratase large subunit: Cha6605_3345; 3-isopropylmalate/(R)-2-methylmalate dehydratase small subunit: Cha6605_3350.
4) D-erythro-3-Methylmalate => 2-Oxobutanoate. 2-Oxobutanoate + CO2 + NADH + H+ <=> D-erythro-3-Methylmalate + NAD+ (R00994, EC 1.1.1.85). Catalysed by 3-isopropylmalate dehydrogenase: Cha6605_4230.

## Further reactions
  L-Aspartate => 4-Phospho-L-aspartate. ATP + L-Aspartate <=> ADP + 4-Phospho-L-aspartate (R00480, EC 2.7.2.4). Catalysed by aspartate kinase: Cha6605_3385.
  4-Phospho-L-aspartate => L-Aspartate 4-semialdehyde. L-Aspartate 4-semialdehyde + Orthophosphate + NADP+ <=> 4-Phospho-L-aspartate + NADPH + H+ (R02291, EC 1.2.1.11). Catalysed by aspartate-semialdehyde dehydrogenase: Cha6605_4473.
  Links 2-Oxoglutarate + L-Phenylalanine and L-Glutamate + Phenylpyruvate. L-Phenylalanine + 2-Oxoglutarate <=> Phenylpyruvate + L-Glutamate (R00694, EC 2.6.1.1). Catalysed by aspartate aminotransferase: Cha6605_0125.
  Links 2-Oxoglutarate + L-Tyrosine and L-Glutamate + 3-(4-Hydroxyphenyl)pyruvate. L-Tyrosine + 2-Oxoglutarate <=> 3-(4-Hydroxyphenyl)pyruvate + L-Glutamate (R00734, EC 2.6.1.1). Catalysed by aspartate aminotransferase: Cha6605_0125.
  2-Oxoglutarate => Succinyl-CoA. 2-Oxoglutarate + CoA + NAD+ <=> Succinyl-CoA + CO2 + NADH + H+ (R08549, EC 1.2.1.105). Catalysed by dihydrolipoyl dehydrogenase: Cha6605_5068.
  2-Oxoadipate => Glutaryl-CoA. 2-Oxoadipate + CoA + NAD+ <=> Glutaryl-CoA + CO2 + NADH + H+ (R01933, EC 1.2.1.-). Catalysed by dihydrolipoyl dehydrogenase: Cha6605_5068.
  Pyruvate => Acetyl-CoA. Pyruvate + CoA + NAD+ <=> Acetyl-CoA + CO2 + NADH + H+ (R00209, EC 1.2.1.104). Catalysed by pyruvate dehydrogenase E1 component subunit alpha: Cha6605_3355; pyruvate dehydrogenase E1 component subunit beta: Cha6605_3966; dihydrolipoyl dehydrogenase: Cha6605_5068; pyruvate dehydrogenase E2 component (dihydrolipoyllysine-residue acetyltransferase): Cha6605_3070.
  3-Methyl-2-oxobutanoic acid => 2-Methylpropanoyl-CoA. 3-Methyl-2-oxobutanoic acid + CoA + NAD+ <=> 2-Methylpropanoyl-CoA + CO2 + NADH + H+ (R01210, EC 1.2.1.25). Catalysed by dihydrolipoyl dehydrogenase: Cha6605_5068.
  2-Oxobutanoate <=> (S)-2-Aminobutanoate. (S)-2-Aminobutanoate + 2-Oxoglutarate <=> 2-Oxobutanoate + L-Glutamate (R10991, EC 2.6.1.42). Catalysed by branched-chain amino acid aminotransferase: Cha6605_4829.
  (S)-3-Methyl-2-oxopentanoic acid => (S)-2-Methylbutanoyl-CoA. (S)-3-Methyl-2-oxopentanoic acid + CoA + NAD+ <=> (S)-2-Methylbutanoyl-CoA + CO2 + NADH + H+ (R03171, EC 1.2.1.25). Catalysed by dihydrolipoyl dehydrogenase: Cha6605_5068.
  Oxaloacetate <=> L-Aspartate. L-Aspartate + 2-Oxoglutarate <=> Oxaloacetate + L-Glutamate (R00355, EC 2.6.1.1). Catalysed by aspartate aminotransferase: Cha6605_0125.
  alpha-Isopropylmalate => (2R,3S)-3-Isopropylmalate. (2R,3S)-3-Isopropylmalate <=> alpha-Isopropylmalate (R10170, EC 4.2.1.33). Catalysed by 3-isopropylmalate/(R)-2-methylmalate dehydratase large subunit: Cha6605_3345; 3-isopropylmalate/(R)-2-methylmalate dehydratase small subunit: Cha6605_3350.
  (2R,3S)-3-Isopropylmalate => 4-Methyl-2-oxopentanoate. (2R,3S)-3-Isopropylmalate + NAD+ <=> 4-Methyl-2-oxopentanoate + CO2 + NADH + H+ (R10052, EC 1.1.1.85). Catalysed by 3-isopropylmalate dehydrogenase: Cha6605_4230.
  4-Methyl-2-oxopentanoate <=> L-Leucine. L-Leucine + 2-Oxoglutarate <=> 4-Methyl-2-oxopentanoate + L-Glutamate (R01090, EC 2.6.1.42). Catalysed by branched-chain amino acid aminotransferase: Cha6605_4829.
  4-Methyl-2-oxopentanoate => 3-Methylbutanoyl-CoA. 4-Methyl-2-oxopentanoate + CoA + NAD+ <=> 3-Methylbutanoyl-CoA + CO2 + NADH + H+ (R01651, EC 1.2.1.25). Catalysed by dihydrolipoyl dehydrogenase: Cha6605_5068.
  L-Alanine <=> Pyruvate. L-Alanine + Glyoxylate <=> Pyruvate + Glycine (R00369, EC 2.6.1.44). Catalysed by alanine-glyoxylate transaminase / serine-glyoxylate transaminase / serine-pyruvate transaminase: Cha6605_5618.
  2-(2'-Methylthio)ethylmalic acid <=> 3-(2'-Methylthio)ethylmalic acid (R08620, EC 4.2.1.170). Catalysed by 3-isopropylmalate/(R)-2-methylmalate dehydratase large subunit: Cha6605_3345.
  Links 2-Oxo-5-methylthiopentanoic acid and Homomethionine. 2-Oxo-5-methylthiopentanoic acid + L-Amino acid <=> Homomethionine + 2-Oxo acid (R08622, EC 2.6.1.-). Catalysed by branched-chain amino acid aminotransferase: Cha6605_4829.
  2-(3'-Methylthio)propylmalic acid <=> 3-(3'-Methylthio)propylmalic acid (R08624, EC 4.2.1.170). Catalysed by 3-isopropylmalate/(R)-2-methylmalate dehydratase large subunit: Cha6605_3345.
  Links 2-Oxo-6-methylthiohexanoic acid and Dihomomethionine. 2-Oxo-6-methylthiohexanoic acid + L-Amino acid <=> Dihomomethionine + 2-Oxo acid (R08626, EC 2.6.1.-). Catalysed by branched-chain amino acid aminotransferase: Cha6605_4829.
  2-(4'-Methylthio)butylmalic acid <=> 3-(4'-Methylthio)butylmalic acid (R08628, EC 4.2.1.170). Catalysed by 3-isopropylmalate/(R)-2-methylmalate dehydratase large subunit: Cha6605_3345.
  2-(5'-Methylthio)pentylmalic acid <=> 3-(5'-Methylthio)pentylmalic acid (R08634, EC 4.2.1.170). Catalysed by 3-isopropylmalate/(R)-2-methylmalate dehydratase large subunit: Cha6605_3345.
  2-(6'-Methylthio)hexylmalic acid <=> 3-(6'-Methylthio)hexylmalic acid (R08641, EC 4.2.1.170). Catalysed by 3-isopropylmalate/(R)-2-methylmalate dehydratase large subunit: Cha6605_3345.
  2-(7'-Methylthio)heptylmalic acid <=> 3-(7'-Methylthio)heptylmalic acid (R08645, EC 4.2.1.170). Catalysed by 3-isopropylmalate/(R)-2-methylmalate dehydratase large subunit: Cha6605_3345.

This pathway is 2-Oxocarboxylic acid metabolism - Chamaesiphon minutus.
KEGG pathway cmp01210
Class: Pathway map

2-Oxocarboxylic acids, also called 2-oxo acids and alpha-keto acids, are the most elementary set of metabolites that includes pyruvate (2-oxopropanoate), 2-oxobutanoate, oxaloacetate (2-oxosuccinate) and 2-oxoglutarate. This diagram illustrates the architecture of chain extension and modification reaction modules for 2-oxocarboxylic acids. The chain extension module RM001 is a tricarboxylic pathway where acetyl-CoA derived carbon is used to extend the chain length by one. The chain modification modules RM002 (including RM032) and RM033, together with a reductive amination step (RC00006 or RC00036), generate basic and branched-chain amino acids, respectively. The modification module RM030 is used in the biosynthesis of glucosinolates, a class of plant secondary metabolites, for conversion to oxime followed by addition of thio-glucose moiety. Furthermore, the chain extension from 2-oxoadipate to 2-oxosuberate is followed by coenzyme B biosynthesis in methonogenic archaea.

## Modules complete in this genome
  Valine/isoleucine biosynthesis, pyruvate => valine / 2-oxobutanoate => isoleucine (M00019)
  Ornithine biosynthesis, glutamate => ornithine (M00028)
  Citrate cycle, first carbon oxidation, oxaloacetate => 2-oxoglutarate (M00010)
  Leucine biosynthesis, 2-oxoisovalerate => 2-oxoisocaproate (M00432)
  Pyruvate oxidation, pyruvate => acetyl-CoA (M00307)
